Reactions with no subsystem in an organism or community that the file does not name (part 1 of 2)
Subsystem of filtered-Reactions.tbl (DriesClose/Validation-PaRMMoSaHN), a genome-scale metabolic model of an organism or community that the file does not name. It holds 268 reactions and 107 genes.

- Phosphoenolpyruvate [cytosol] + TRHL [extracellular space] -> Pyruvate [cytosol] + Trehalose 6-phosphate [cytosol]. trehalose transport via PEP:Pyr PTS, encoded by EABAIN_03520.
- H+ [extracellular space] + Pyruvate [extracellular space] <-> H+ [cytosol] + Pyruvate [cytosol]. pyruvate reversible transport via proton symport, encoded by EABAIN_02250.
- Phosphoenolpyruvate [cytosol] + L-Ascorbate [extracellular space] <-> Pyruvate [cytosol] + L-Ascorbate 6-phosphate [cytosol]. L-ascorbate transport via PEP:Pyr PTS (periplasm), encoded by EABAIN_08760.
- H2O [cytosol] + ATP [cytosol] + L-Glutamate [extracellular space] -> Phosphate [cytosol] + H+ [cytosol] + ADP [cytosol] + L-Glutamate [cytosol]. ATP phosphohydrolase (polar-amino-acid-importing) (EC 3.6.3.21), encoded by EABAIN_09600 or EABAIN_09605 or EABAIN_09790.
- L-Glutamate [extracellular space] + H+ [extracellular space] <-> H+ [cytosol] + L-Glutamate [cytosol]. GLUt2, encoded by EABAIN_05940 or EABAIN_12060.
- L-Glutamate [extracellular space] + Na+ [extracellular space] <-> L-Glutamate [cytosol] + Na+ [cytosol]. Na+/glutamate symport, encoded by EABAIN_05940 or EABAIN_12060.
- 36.5027 H2O + 0.0051655 TPP + 0.0051655 Riboflavin + 0.00729445 Fe2+ + 0.00729445 fe3 + 41.3099 ATP + 0.0051655 NAD + 0.302882 L-Glutamate + 0.302882 L-Glutamine + 0.0051655 GSH + 0.0051655 NADP + 0.0051655 CoA + 0.0434227 UTP + 0.0051655 FAD + 0.0051655 Pyridoxal phosphate + 0.131708 L-Methionine + 0.0051655 S-Adenosyl-L-methionine + 0.25153 L-Serine + 0.310489 L-Alanine + 0.065235 GTP + 0.172124 L-Aspartate + 0.475006 Glycine + 0.37563 L-Lysine + 0.172124 L-Asparagine + 0.00729445 Sulfate + 0.224427 L-Arginine + 0.0401912 CTP + 0.063239 L-Tryptophan + 0.204457 L-Phenylalanine + 0.128855 L-Tyrosine + 0.0660919 L-Cysteine + 0.0051655 Tetrahydrofolate + 0.0051655 10-Formyltetrahydrofolate + 0.216819 L-Threonine + 0.403208 L-Leucine + 0.0142772 dATP + 0.0051655 Putrescine + 0.0950963 L-Histidine + 0.357086 L-Valine + 0.0277901 dGTP + 0.0142772 TTP + 0.313818 L-Isoleucine + 0.0277901 dCTP + 0.00189232 Bactoprenyl diphosphate + 0.0051655 Heme + 0.00729445 Mn2+ + 0.00729445 Zn2+ + 0.186864 L-Proline + 0.00729445 Co2+ + 0.0051655 Spermidine + 0.0051655 ACP + 0.00729445 Ca2+ + 0.00729445 Cu2+ + 0.00729445 K+ + 0.00729445 Cl- + 0.00729445 Mg + 0.0051655 5-Methyltetrahydrofolate + 0.0051655 Calomide + 0.0051655 Siroheme + 0.00868943 Phosphatidylglycerol dioctadecanoyl + 0.00868943 Stearoylcardiolipin (B. subtilis) + 0.00868943 Diisoheptadecanoylphosphatidylglycerol + 0.00868943 Isoheptadecanoylcardiolipin (B. subtilis) + 0.00868943 Dianteisoheptadecanoylphosphatidylglycerol + 0.00868943 Anteisoheptadecanoylcardiolipin (B. subtilis) + 0.00868943 phosphatidylethanolamine dioctadecanoyl + 0.00868943 Dianteisoheptadecanoylphosphatidylethanolamine + 0.00868943 Diisoheptadecanoylphosphatidylethanolamine + 0.00189232 tcam + 0.00189232 Peptidoglycan polymer (n subunits) + 0.00189232 glycerol teichoic acid (n=45), linked, unsubstituted + 0.00189232 glycerol teichoic acid (n=45), linked, D-ala substituted + 0.00189232 glycerol teichoic acid (n=45), linked, glucose substituted + 0.00189232 Stearoyllipoteichoic acid (n=24), linked, unsubstituted + 0.00189232 Isoheptadecanoyllipoteichoic acid (n=24), linked, unsubstituted + 0.00189232 Anteisoheptadecanoyllipoteichoic acid (n=24), linked, unsubstituted + 0.00189232 Stearoyllipoteichoic acid (n=24), linked, glucose substituted + 0.00189232 Isoheptadecanoyllipoteichoic acid (n=24), linked, glucose substituted + 0.00189232 Anteisoheptadecanoyllipoteichoic acid (n=24), linked, glucose substituted + 0.00189232 Stearoyllipoteichoic acid (n=24), linked, N-acetyl-D-glucosamine + 0.00189232 Isoheptadecanoyllipoteichoic acid (n=24), linked, N-acetyl-D-glucosamine + 0.00189232 Anteisoheptadecanoyllipoteichoic acid (n=24), linked, N-acetyl-D-glucosamine + 0.00189232 Stearoyllipoteichoic acid (n=24), linked, D-alanine substituted + 0.00189232 Isoheptadecanoyllipoteichoic acid (n=24), linked, D-alanine substituted + 0.00189232 Anteisoheptadecanoyllipoteichoic acid (n=24), linked, D-alanine substituted -> 0.285899 PPi + 41.2497 Phosphate + 41.257 H+ + 41.257 ADP + 0.0051655 apo-ACP + 0.0051655 Dimethylbenzimidazole + 0.0051655 Cobinamide + 0.00756929 Peptidoglycan polymer (n-1 subunits) + Biomass in the cytosol. Bacterial Gram-positive biomass reaction, no gene assigned.
- H2O [cytosol] + ATP [cytosol] + D-Glucose [extracellular space] -> Phosphate [cytosol] + H+ [cytosol] + D-Glucose [cytosol] + ADP [cytosol]. D-Glucose-ABC transport (EC 7.5.2.-), encoded by EABAIN_02315 or EABAIN_08835.
- H2O [cytosol] + ATP [cytosol] + L-Aspartate [extracellular space] -> Phosphate [cytosol] + H+ [cytosol] + ADP [cytosol] + L-Aspartate [cytosol]. ATP phosphohydrolase (polar-amino-acid-importing) (EC 3.6.3.21), encoded by EABAIN_09605 or EABAIN_09790.
- L-Aspartate [extracellular space] + H+ [extracellular space] <-> H+ [cytosol] + L-Aspartate [cytosol]. Aspartate-H+ symport, encoded by EABAIN_00185 or EABAIN_05940.
- H2O [cytosol] + ATP [cytosol] + Choline [extracellular space] -> Phosphate [cytosol] + H+ [cytosol] + ADP [cytosol] + Choline [cytosol]. choline transport via ABC system, encoded by EABAIN_02315 or EABAIN_04535 or EABAIN_07485 or EABAIN_07490.
- H2O [cytosol] + ATP [cytosol] + Galactose [extracellular space] -> Phosphate [cytosol] + H+ [cytosol] + ADP [cytosol] + Galactose [cytosol]. D-galactose transport via ABC system, encoded by EABAIN_02315 or EABAIN_08835.
- Galactose [extracellular space] + H+ [extracellular space] <-> H+ [cytosol] + Galactose [cytosol]. D-galactose transport in via proton symport, encoded by EABAIN_07755 or EABAIN_07765 or EABAIN_11040.
- H2O [cytosol] + ATP [cytosol] + L-Proline [extracellular space] -> Phosphate [cytosol] + H+ [cytosol] + ADP [cytosol] + L-Proline [cytosol]. nonpolar-amino-acid-transporting ATPase (EC 3.6.3.22), encoded by EABAIN_04535 or EABAIN_04540 or EABAIN_07485 or EABAIN_07490 or EABAIN_09600 or EABAIN_09790.
- L-Proline [extracellular space] + Na+ [extracellular space] <-> L-Proline [cytosol] + Na+ [cytosol]. Na+/Proline-L symporter, encoded by EABAIN_02005 or EABAIN_12060.
- L-Proline [extracellular space] + H+ [extracellular space] <-> H+ [cytosol] + L-Proline [cytosol]. L-proline transport in via proton symport, encoded by EABAIN_02005 or EABAIN_12060.
- H+ [extracellular space] + L-Proline [periplasm] <-> H+ [cytosol] + L-Proline [cytosol]. transport of l-proline [extraorganism-cytosol](secondary symport), encoded by EABAIN_02005 or EABAIN_12060.
- H2O [cytosol] + ATP [cytosol] + Xylose [extracellular space] -> Phosphate [cytosol] + H+ [cytosol] + ADP [cytosol] + Xylose [cytosol]. D-xylose transport via ABC system, encoded by EABAIN_02315 or EABAIN_07150 or EABAIN_08835.
- Xylose [extracellular space] + H+ [extracellular space] <-> H+ [cytosol] + Xylose [cytosol]. D-xylose transport in via proton symport, encoded by EABAIN_07755 or EABAIN_07765 or EABAIN_07780.
- H2O [cytosol] + ATP [cytosol] + L-Valine [extracellular space] -> Phosphate [cytosol] + H+ [cytosol] + ADP [cytosol] + L-Valine [cytosol]. nonpolar-amino-acid-transporting ATPase (EC 3.6.3.22), encoded by EABAIN_09600 or EABAIN_09790.
- L-Valine [extracellular space] + Na+ [extracellular space] <-> L-Valine [cytosol] + Na+ [cytosol]. L-valine transport in via sodium symport, encoded by EABAIN_00445 or EABAIN_03415 or EABAIN_12060.
- L-Valine [extracellular space] + H+ [extracellular space] <-> H+ [cytosol] + L-Valine [cytosol]. L-valine transport in via proton symport, encoded by EABAIN_00445 or EABAIN_03415 or EABAIN_12060.
- H2O [cytosol] + ATP [cytosol] + Taurine [extracellular space] -> Phosphate [cytosol] + H+ [cytosol] + ADP [cytosol] + Taurine [cytosol]. ATP phosphohydrolase (taurine-importing) (EC 3.6.3.36, 3.A.1.17.-), encoded by EABAIN_09180.
- H2O [cytosol] + ATP [cytosol] + Thiamin [extracellular space] -> Phosphate [cytosol] + H+ [cytosol] + ADP [cytosol] + Thiamin [cytosol]. thiamine transport via ABC system (EC 7.6.2.p), encoded by EABAIN_01845 or EABAIN_06205.
- Thiamin [extracellular space] + H+ [extracellular space] <-> H+ [cytosol] + Thiamin [cytosol]. Thiamine transporter, encoded by EABAIN_02785.
- H2O [cytosol] + ATP [cytosol] + BET [extracellular space] -> Phosphate [cytosol] + H+ [cytosol] + ADP [cytosol] + BET [cytosol]. Glycine betaine transport via ABC system (EC 3.A.1.12.-), encoded by EABAIN_04535 or EABAIN_04540 or EABAIN_07485 or EABAIN_07490.
- H2O [cytosol] + ATP [cytosol] + fe3 [extracellular space] -> Phosphate [cytosol] + H+ [cytosol] + fe3 [cytosol] + ADP [cytosol]. ATP phosphohydrolase (ferric-ion-transporting) (EC 3.6.3.30, 7.2.2.e), encoded by EABAIN_01510 or EABAIN_01715 or EABAIN_01860 or EABAIN_01870 or EABAIN_02315 or EABAIN_03895 or EABAIN_04460 or EABAIN_06205 or EABAIN_07085 or EABAIN_07090 or EABAIN_07095 or EABAIN_12835.
- H+ [extracellular space] + Uracil [extracellular space] <-> H+ [cytosol] + Uracil [cytosol]. Uracil permease (EC 2.A.40.-.-), encoded by EABAIN_08640.
- H+ [extracellular space] + Uracil [periplasm] <-> H+ [cytosol] + Uracil [cytosol]. transport of uracil [extraorganism-cytosol](secondary symport), encoded by EABAIN_08640.
- H+ [extracellular space] + Cytidine [extracellular space] <-> H+ [cytosol] + Cytidine [cytosol]. Transport of cytidine, extracellular, encoded by EABAIN_07150.
- Cytidine [extracellular space] + Na+ [extracellular space] <-> Cytidine [cytosol] + Na+ [cytosol]. cytidine transport in via sodium symport, encoded by EABAIN_07150.
- H+ [extracellular space] + Uridine [extracellular space] <-> H+ [cytosol] + Uridine [cytosol]. Uridine permease, encoded by EABAIN_08820.
- Uridine [extracellular space] + Na+ [extracellular space] <-> Uridine [cytosol] + Na+ [cytosol]. uridine transport in via sodium symport, encoded by EABAIN_08820.
- H+ [extracellular space] + Uridine [periplasm] <-> H+ [cytosol] + Uridine [cytosol]. transport of uridine [extraorganism-cytosol](secondary symport), encoded by EABAIN_08820.
- H+ [extracellular space] + XAN [extracellular space] <-> H+ [cytosol] + XAN [cytosol]. Xanthine ion-coupled transport (EC 2.A.40.-.-), encoded by EABAIN_09355.
- H+ [extracellular space] + XAN [periplasm] <-> H+ [cytosol] + XAN [cytosol]. transport of xanthine [extraorganism-cytosol](secondary symport), encoded by EABAIN_09355.
- H+ [extracellular space] + Guanosine [extracellular space] <-> H+ [cytosol] + Guanosine [cytosol]. Guanosine ion-coupled transport, encoded by EABAIN_01885 or EABAIN_09355.
- H+ [extracellular space] + Guanosine [periplasm] <-> H+ [cytosol] + Guanosine [cytosol]. transport of guanosine [extraorganism-cytosol](secondary symport), encoded by EABAIN_01885 or EABAIN_09355.
- L-Malate [extracellular space] + 2 Na+ [extracellular space] <-> L-Malate [cytosol] + 2 Na+ [cytosol]. Na+/malate symporter, encoded by EABAIN_05260.
- 2 H+ [extracellular space] + L-Malate [extracellular space] <-> 2 H+ [cytosol] + L-Malate [cytosol]. Maltose permease MAL31 (EC 2.A.56.-.-), encoded by EABAIN_05260.
- H+ [extracellular space] + L-Malate [periplasm] <-> H+ [cytosol] + L-Malate [cytosol]. transport of malate [extraorganism-cytosol](secondary symport) TDT family, encoded by EABAIN_05260.
- Phosphate [extracellular space] + 2 Na+ [extracellular space] <-> Phosphate [cytosol] + 2 Na+ [cytosol]. phosphate Na+ symporter, encoded by EABAIN_01885.
- 3 H+ [extracellular space] + Citrate [extracellular space] <-> 3 H+ [cytosol] + Citrate [cytosol]. Transport of citrate, extracellular (EC 2.A.1.6.-), encoded by EABAIN_05260.
- H+ [extracellular space] + Citrate [periplasm] <-> H+ [cytosol] + Citrate [cytosol]. transport of citrate [extraorganism-cytosol](secondary symport), encoded by EABAIN_05260.
- Na+ [extracellular space] + L-Alanine [extracellular space] <-> L-Alanine [cytosol] + Na+ [cytosol]. Alanine-Sodium symporter, encoded by EABAIN_02000 or EABAIN_02005 or EABAIN_06775 or EABAIN_12060.
- H+ [extracellular space] + L-Alanine [extracellular space] <-> H+ [cytosol] + L-Alanine [cytosol]. L-alanine transport in via proton symport, encoded by EABAIN_02000 or EABAIN_02005 or EABAIN_06775 or EABAIN_12060.
- H2O [cytosol] + ATP [cytosol] + BIOT [extracellular space] -> Phosphate [cytosol] + H+ [cytosol] + ADP [cytosol] + BIOT [cytosol]. Biotin ABC transporter, encoded by EABAIN_01590 or EABAIN_01595.
- Riboflavin [extracellular space] <-> Riboflavin [cytosol]. Riboflavin permease, encoded by EABAIN_02105 or EABAIN_06850.
- Phosphoenolpyruvate [cytosol] + D-Glucose [extracellular space] -> Pyruvate [cytosol] + D-glucose-6-phosphate [cytosol]. D-glucose transport via PEP:Pyr PTS, encoded by EABAIN_09230 or EABAIN_09240.
- H+ [extracellular space] + L-Phenylalanine [extracellular space] <-> H+ [cytosol] + L-Phenylalanine [cytosol]. PHEt6 (EC 2.A.3.1.-), encoded by EABAIN_02005 or EABAIN_09970 or EABAIN_12060.
- H+ [extracellular space] + L-Serine [extracellular space] <-> H+ [cytosol] + L-Serine [cytosol]. SERt2 (EC 2.A.42.-.-), encoded by EABAIN_02000 or EABAIN_02005 or EABAIN_12010.
- Na+ [extracellular space] + L-Serine [extracellular space] <-> L-Serine [cytosol] + Na+ [cytosol]. L-serine via sodium symport (periplasm), encoded by EABAIN_02000 or EABAIN_02005 or EABAIN_12010.
- Phosphate [extracellular space] + 2 H+ [extracellular space] <-> Phosphate [cytosol] + 2 H+ [cytosol]. Inorganic phosphate transporter (EC 2.A.20.-.-), encoded by EABAIN_01885.
- H+ [extracellular space] + Inosine [extracellular space] <-> H+ [cytosol] + Inosine [cytosol]. INSt2r, encoded by EABAIN_01885.
- H+ [extracellular space] + Inosine [periplasm] <-> H+ [cytosol] + Inosine [cytosol]. transport of inosine [extraorganism-cytosol](secondary symport), encoded by EABAIN_01885.
- H+ [extracellular space] + Adenosine [extracellular space] <-> H+ [cytosol] + Adenosine [cytosol]. ADNt2r, encoded by EABAIN_01885.
- H+ [extracellular space] + Adenosine [periplasm] <-> H+ [cytosol] + Adenosine [cytosol]. transport of adenosine [extraorganism-cytosol](secondary symport), encoded by EABAIN_01885.
- NH3 [extracellular space] <-> NH3 [cytosol]. Ammonia transport via diffusion, encoded by EABAIN_08275.
- Phosphoenolpyruvate [cytosol] + N-Acetyl-D-glucosamine [extracellular space] -> Pyruvate [cytosol] + N-Acetyl-D-glucosamine 6-phosphate [cytosol]. N-Acetyl-D-glucosamine transport via PEP:Pyr PTS, encoded by EABAIN_03395 or EABAIN_09240.
- H+ [extracellular space] + D-Alanine [extracellular space] <-> H+ [cytosol] + D-Alanine [cytosol]. D-alanine transport via proton symport (EC 2.A.3.1.-), encoded by EABAIN_02000 or EABAIN_02005 or EABAIN_12060.
- Na+ [extracellular space] + D-Alanine [extracellular space] <-> D-Alanine [cytosol] + Na+ [cytosol]. D-Alanine-Sodium symporter, encoded by EABAIN_02000 or EABAIN_02005 or EABAIN_12060.
- Arsenite [cytosol] <-> Arsenite [extracellular space]. arsenite transporter via uniport, encoded by EABAIN_07765.
- Phosphoenolpyruvate [cytosol] + CELB [extracellular space] -> Pyruvate [cytosol] + cellobiose 6-phoshate [cytosol]. cellobiose transport via PEP:Pyr PTS, encoded by EABAIN_01050 or EABAIN_02285 or EABAIN_02915 or EABAIN_12535.
- Phosphoenolpyruvate [cytosol] + D-Fructose [extracellular space] -> Pyruvate [cytosol] + D-fructose-1-phosphate [cytosol]. D-fructose transport via PEP:Pyr PTS, encoded by EABAIN_00150 or EABAIN_00480 or EABAIN_03520 or EABAIN_05470 or EABAIN_09230 or EABAIN_09240.
- H+ [extracellular space] + GABA [extracellular space] <-> H+ [cytosol] + GABA [cytosol]. Proline-specific permease, encoded by EABAIN_05940 or EABAIN_12060.
- H+ [extracellular space] + GABA [periplasm] <-> H+ [cytosol] + GABA [cytosol]. transport of 4-aminobutyrate [extraorganism-cytosol](secondary symport), encoded by EABAIN_05940 or EABAIN_12060.
- H+ [extracellular space] + GLCN [extracellular space] <-> H+ [cytosol] + GLCN [cytosol]. D-gluconate transport via proton symport, reversible, encoded by EABAIN_07765 or EABAIN_09230 or EABAIN_12010.
- D-Glucose [extracellular space] + H+ [extracellular space] -> H+ [cytosol] + D-Glucose [cytosol]. D-glucose transport in via proton symport, encoded by EABAIN_07755 or EABAIN_07765 or EABAIN_12455.
- H+ [extracellular space] + Glycerol-3-phosphate [extracellular space] <-> H+ [cytosol] + Glycerol-3-phosphate [cytosol]. glycerol-3-phosphate transport in via proton symport, encoded by EABAIN_02715.
- Glycine [extracellular space] + H+ [extracellular space] <-> H+ [cytosol] + Glycine [cytosol]. glycine transport in/out via proton symport (EC 2.A.3.1.-), encoded by EABAIN_02000 or EABAIN_02005 or EABAIN_07765 or EABAIN_12060.
- Glycine [extracellular space] + Na+ [extracellular space] <-> Glycine [cytosol] + Na+ [cytosol]. glycine transport in via sodium symport (periplasm), encoded by EABAIN_02000 or EABAIN_02005 or EABAIN_07765 or EABAIN_12060.
- H+ [extracellular space] + L-Inositol [extracellular space] <-> H+ [cytosol] + L-Inositol [cytosol]. Myo-inositol transporter 1, encoded by EABAIN_07755 or EABAIN_07765.
- Na+ [extracellular space] + L-Inositol [extracellular space] <-> L-Inositol [cytosol] + Na+ [cytosol]. Na+/myo-inositol symporter (periplasm), encoded by EABAIN_07755 or EABAIN_07765.
- H+ [cytosol] + K+ [extracellular space] <-> H+ [extracellular space] + K+ [cytosol]. potassium irreversible transport via proton symporter (EC 2.A.37.-.-), encoded by EABAIN_02120 or EABAIN_03185 or EABAIN_05305 or EABAIN_08660 or EABAIN_10755.
- Phosphoenolpyruvate [cytosol] + D-Mannose [extracellular space] -> Pyruvate [cytosol] + D-mannose-6-phosphate [cytosol]. D-mannose transport via PEP:Pyr PTS, encoded by EABAIN_03520 or EABAIN_09230.
- H+ [extracellular space] + D-Mannose [extracellular space] <-> H+ [cytosol] + D-Mannose [cytosol]. D-mannose transport in via proton symport, encoded by EABAIN_07755 or EABAIN_07765.
- Phosphoenolpyruvate [cytosol] + D-Mannitol [extracellular space] -> Pyruvate [cytosol] + D-mannitol-1-phosphate [cytosol]. mannitol transport via PEP:Pyr PTS, encoded by EABAIN_00150 or EABAIN_05470.
- 2 H+ [cytosol] + Mn2+ [extracellular space] <-> Mn2+ [cytosol] + 2 H+ [extracellular space]. manganese transport in via proton antiport (EC 2.A.55.-.-), encoded by EABAIN_01760 or EABAIN_12060 or EABAIN_12980.
- H2O [cytosol] + ATP [cytosol] + Na+ [cytosol] -> Phosphate [cytosol] + H+ [cytosol] + ADP [cytosol] + Na+ [extracellular space]. Na(+)-transporting ATPase (EC 3.6.3.7, 7.2.2.1, 7.2.2.3), encoded by EABAIN_03340 or EABAIN_07325 or EABAIN_09625 or EABAIN_09635 or EABAIN_12325.
- H+ [extracellular space] + Propionate [extracellular space] <-> H+ [cytosol] + Propionate [cytosol]. propionate transp or t in via proton symp or t (EC 2.A.20.-.-), encoded by EABAIN_02715 or EABAIN_12010.
- Na+ [extracellular space] + Propionate [extracellular space] <-> Na+ [cytosol] + Propionate [cytosol]. Na+/Propionate symporter (periplasm), encoded by EABAIN_02715 or EABAIN_12010.
- H+ [extracellular space] + Riboflavin [extracellular space] -> H+ [cytosol] + Riboflavin [cytosol]. riboflavin transport in via proton symport, encoded by EABAIN_02105 or EABAIN_06850.
- H+ [extracellular space] + L-Rhamnose [extracellular space] <-> H+ [cytosol] + L-Rhamnose [cytosol]. L-rhamnose transport via proton symport, encoded by EABAIN_01960.
- Phosphoenolpyruvate [cytosol] + Salicin [extracellular space] -> Pyruvate [cytosol] + Salicin-6P [cytosol]. salicin transport via PEP:Pyr PTS, encoded by EABAIN_02915 or EABAIN_07520.
- H+ [extracellular space] + Sorbitol [extracellular space] <-> H+ [cytosol] + Sorbitol [cytosol]. D-sorbitol transport in via proton symport, encoded by EABAIN_07765.
- H+ [extracellular space] + D-Serine [extracellular space] <-> H+ [cytosol] + D-Serine [cytosol]. D-serine transport via proton symport (EC 2.A.3.1.-), encoded by EABAIN_02000 or EABAIN_02005 or EABAIN_12060.
- 2 H+ [extracellular space] + Sulfate [extracellular space] <-> 2 H+ [cytosol] + Sulfate [cytosol]. sulfate transport in via proton symport (EC 2.A.53.-.-), encoded by EABAIN_05305 or EABAIN_07650 or EABAIN_08820.
- 2 Na+ [extracellular space] + Sulfate [extracellular space] <-> Sulfate [cytosol] + 2 Na+ [cytosol]. sulfate transport via sodium symport, encoded by EABAIN_05305 or EABAIN_07650 or EABAIN_08820.
- Phosphoenolpyruvate [cytosol] + Sucrose [extracellular space] -> Pyruvate [cytosol] + 6-Phosphosucrose [cytosol]. sucrose transport via PEP:Pyr PTS, encoded by EABAIN_03520.
- H+ [extracellular space] + L-Tryptophan [extracellular space] <-> H+ [cytosol] + L-Tryptophan [cytosol]. L-tryptophan transport in via proton symport (EC 2.A.3.1.-), encoded by EABAIN_02005 or EABAIN_09970 or EABAIN_12060.
- H+ [extracellular space] + D-Galacturonate [extracellular space] <-> H+ [cytosol] + D-Galacturonate [cytosol]. D-galacturonate transport via proton symport, reversible (EC 2.A.1.14.-), encoded by EABAIN_07755.
- H+ [extracellular space] + Xanthosine [extracellular space] <-> H+ [cytosol] + Xanthosine [cytosol]. Xanthosine transport via proton symport, encoded by EABAIN_07150.
- H+ [extracellular space] + Butyrate [extracellular space] <-> H+ [cytosol] + Butyrate [cytosol]. Butyrate transport via proton symport, reversible, encoded by EABAIN_12010.
- H+ [extracellular space] + Ribitol [extracellular space] <-> H+ [cytosol] + Ribitol [cytosol]. Adonitol transport in via proton symport, encoded by EABAIN_09240.
- H+ [extracellular space] + L-Fucose [extracellular space] <-> H+ [cytosol] + L-Fucose [cytosol]. L-fucose transport via proton symport, encoded by EABAIN_02315.
- H2O [cytosol] + ATP [cytosol] + L-Alanine [extracellular space] -> Phosphate [cytosol] + H+ [cytosol] + ADP [cytosol] + L-Alanine [cytosol]. L-alanine transport via ABC system (periplasm) (EC 3.6.3.22), encoded by EABAIN_01960 or EABAIN_07490 or EABAIN_09600 or EABAIN_09790 or EABAIN_10060.
- H+ [cytosol] + 2 Cl- [extracellular space] <-> H+ [extracellular space] + 2 Cl- [cytosol]. Chloride/proton antiport, encoded by EABAIN_00510 or EABAIN_01395 or EABAIN_02105 or EABAIN_05305 or EABAIN_05875 or EABAIN_07650 or EABAIN_08820.
- H+ [extracellular space] + Deoxyguanosine [extracellular space] <-> H+ [cytosol] + Deoxyguanosine [cytosol]. deoxyguanosine transport in via proton symport (periplasm), encoded by EABAIN_07150.
- H+ [extracellular space] + D-Lactate [extracellular space] <-> H+ [cytosol] + D-Lactate [cytosol]. D-lactate transport via proton symport (periplasm), encoded by EABAIN_05260 or EABAIN_06690 or EABAIN_11365.
- H+ [extracellular space] + D-Lactate [periplasm] <-> H+ [cytosol] + D-Lactate [cytosol]. transport of d-lactate [extraorganism-cytosol](secondary symport), encoded by EABAIN_05260 or EABAIN_06690 or EABAIN_11365.
- H+ [extracellular space] + Deoxyuridine [extracellular space] <-> H+ [cytosol] + Deoxyuridine [cytosol]. deoxyuridine transport in via proton symport (periplasm), encoded by EABAIN_08820.
- H+ [extracellular space] + Deoxyuridine [periplasm] <-> H+ [cytosol] + Deoxyuridine [cytosol]. transport of deoxyuridine [extraorganism-cytosol](secondary symport), encoded by EABAIN_08820.
- Phosphoenolpyruvate [cytosol] + D-Fructose [extracellular space] -> Pyruvate [cytosol] + D-fructose-6-phosphate [cytosol]. Fructose transport via PEP:Pyr PTS (f6p generating) (periplasm), encoded by EABAIN_00150 or EABAIN_00480 or EABAIN_03520 or EABAIN_05470 or EABAIN_09230 or EABAIN_09240.
- H2 [cytosol] <-> H2 [extracellular space]. hydrogen transport via diffusion (extracellular to periplasm), encoded by EABAIN_02250.
- H2O [cytosol] + ATP [cytosol] + Hg2+ [cytosol] -> Phosphate [cytosol] + H+ [cytosol] + ADP [cytosol] + Hg2+ [extracellular space]. Mercury (Hg+2) ABC transporter (periplasm), encoded by EABAIN_13095.
- H+ [extracellular space] + L-Idonate [extracellular space] <-> H+ [cytosol] + L-Idonate [cytosol]. L-idonate transport via proton symport, reversible (periplasm) (EC 3.6.3.-), encoded by EABAIN_12010.
- H2O [cytosol] + ATP [cytosol] + K+ [extracellular space] -> Phosphate [cytosol] + H+ [cytosol] + ADP [cytosol] + K+ [cytosol]. K(+)-importing ATPase (EC 3.6.3.10, 3.6.3.12, 7.2.2.d), encoded by EABAIN_06355 or EABAIN_07325 or EABAIN_12325.
- H2O [cytosol] + ATP [cytosol] + Maltotetraose [extracellular space] -> Phosphate [cytosol] + H+ [cytosol] + ADP [cytosol] + Maltotetraose [cytosol]. maltotetraose transport via ABC system (periplasm) (EC 3.6.3.18, 7.5.2.1), encoded by EABAIN_02315.
- H2O [cytosol] + ATP [cytosol] + Mg [extracellular space] -> Phosphate [cytosol] + H+ [cytosol] + ADP [cytosol] + Mg [cytosol]. Mg2+-importing ATPase (EC 3.6.3.2, 7.2.2.m), encoded by EABAIN_06760 or EABAIN_07325.
- TRHL [extracellular space] + H+ [extracellular space] <-> H+ [cytosol] + TRHL [cytosol]. trehalose transport in via proton symporter, encoded by EABAIN_07755 or EABAIN_07765.
- H+ [extracellular space] + Sucrose [extracellular space] <-> H+ [cytosol] + Sucrose [cytosol]. sucrose transport in via proton symport, encoded by EABAIN_07765.
- Maltose [extracellular space] + H+ [extracellular space] <-> H+ [cytosol] + Maltose [cytosol]. maltose transport in via proton symport, encoded by EABAIN_02315 or EABAIN_07755 or EABAIN_07765.
- H+ [extracellular space] + D-Fructose [extracellular space] <-> H+ [cytosol] + D-Fructose [cytosol]. D-fructose transport in via proton symport, encoded by EABAIN_07755 or EABAIN_07765.
- H+ [extracellular space] + S-Adenosyl-L-methionine [extracellular space] <-> H+ [cytosol] + S-Adenosyl-L-methionine [cytosol]. S-adenosylmethionine permease SAM3, encoded by EABAIN_12060.
- H2O [cytosol] + ATP [cytosol] + Pb [cytosol] -> Phosphate [cytosol] + H+ [cytosol] + ADP [cytosol] + Pb [extracellular space]. Lead (Pb+2) ABC transporter, encoded by EABAIN_04460 or EABAIN_13095.
- H2O [cytosol] + ATP [cytosol] + K+ [extracellular space] -> Phosphate [cytosol] + ADP [cytosol] + H+ [extracellular space] + K+ [cytosol]. H+/K+ gastric/non-gastric P-ATPase and ABC ATPase, encoded by EABAIN_06355 or EABAIN_07325 or EABAIN_12325.
- H+ [extracellular space] + 4-Hydroxyphenylacetate [extracellular space] <-> H+ [cytosol] + 4-Hydroxyphenylacetate [cytosol]. ydroxyphenylacetate transport in via proton symporter, encoded by EABAIN_00510.
- H2O [cytosol] + ATP [cytosol] + Na+ [cytosol] + K+ [extracellular space] -> Phosphate [cytosol] + H+ [cytosol] + ADP [cytosol] + Na+ [extracellular space] + K+ [cytosol]. Na+/K+-exchanging ATPase, encoded by EABAIN_06355 or EABAIN_07325 or EABAIN_12325.
- Na+ [extracellular space] + K+ [cytosol] <-> Na+ [cytosol] + K+ [extracellular space]. potassium sodium antiporter, encoded by EABAIN_02120 or EABAIN_03185 or EABAIN_05305 or EABAIN_08660 or EABAIN_10755.
- H2O [cytosol] + ATP [cytosol] + D-Arabinose [extracellular space] -> Phosphate [cytosol] + H+ [cytosol] + ADP [cytosol] + D-Arabinose [cytosol]. L-arabinose transport via ABC system, encoded by EABAIN_02315 or EABAIN_07150 or EABAIN_08835.
- H+ [extracellular space] + D-Arabinose [extracellular space] <-> H+ [cytosol] + D-Arabinose [cytosol]. D-Arabinose transport via proton symport, encoded by EABAIN_03125 or EABAIN_07755 or EABAIN_07765.
- CoA [extracellular space] <-> CoA [cytosol]. CoA transporter, encoded by EABAIN_08105.
- H2O [cytosol] + ATP [cytosol] + Glycine [extracellular space] -> Phosphate [cytosol] + H+ [cytosol] + ADP [cytosol] + Glycine [cytosol]. ATP phosphohydrolase (polar-amino-acid-importing) (EC 3.6.3.21), encoded by EABAIN_04535 or EABAIN_04540 or EABAIN_07485 or EABAIN_07490.
- H2O [cytosol] + ATP [cytosol] + L-Serine [extracellular space] -> Phosphate [cytosol] + H+ [cytosol] + ADP [cytosol] + L-Serine [cytosol]. ATP phosphohydrolase (polar-amino-acid-importing) (EC 3.6.3.21), encoded by EABAIN_09600 or EABAIN_09790.